AGORA2 Escherichia coli KTE53: Peptide metabolism
Organism: Escherichia coli KTE53
18 reactions and 10 genes.

reaction | equation | compartment | EC | gene rule | PMID
Hydrolysis of L-alanyl-L-aspartate | L-alanyl-L-aspartate + H2O <=> L-alanine + L-aspartate | cytosol | 3.4.11.23 | (WP_001018194.1 or A1SE_RS20990) or A1SE_RS22555 or A1SE_RS07830 or A1SE_RS15190 or A1SE_RS19180 or A1SE_RS16550 or (A1SE_RS06990 or WP_000133524.1) or (A1SE_RS16550 or A1SE_RS22205) | -
Hydrolysis of L-alanyl-L-glutamine | L-alanyl-L-glutamine + H2O <=> L-alanine + L-glutamine | cytosol | 3.4.11.23 | (A1SE_RS20990 or WP_001018194.1) or A1SE_RS22555 or A1SE_RS07830 or A1SE_RS15190 or A1SE_RS19180 or A1SE_RS16550 or (WP_000133524.1 or A1SE_RS06990) or (A1SE_RS16550 or A1SE_RS22205) | -
Hydrolysis of L-alanyl-L-glutamate | L-alanyl-L-glutamate + H2O <=> L-alanine + L-glutamate | cytosol | 3.4.11.23 | (A1SE_RS20990 or WP_001018194.1) or A1SE_RS22555 or A1SE_RS07830 or A1SE_RS15190 or A1SE_RS19180 or A1SE_RS16550 or (A1SE_RS06990 or WP_000133524.1) or (A1SE_RS16550 or A1SE_RS22205) | -
Hydrolysis of L-alanylglycine | L-alanylglycine + H2O <=> L-alanine + Glycine | cytosol | 3.4.11.23 | (WP_001018194.1 or A1SE_RS20990) or A1SE_RS22555 or A1SE_RS07830 or A1SE_RS15190 or A1SE_RS19180 or A1SE_RS16550 or (A1SE_RS06990 or WP_000133524.1) or (A1SE_RS16550 or A1SE_RS22205) | -
Hydrolysis of L-alanyl-L-histidine | L-alanyl-L-histidine + H2O <=> L-alanine + L-histidine | cytosol | 3.4.11.23 | (A1SE_RS20990 or WP_001018194.1) or A1SE_RS22555 or A1SE_RS07830 or A1SE_RS15190 or A1SE_RS19180 or A1SE_RS16550 or (WP_000133524.1 or A1SE_RS06990) or (A1SE_RS22205 or A1SE_RS16550) | -
Hydrolysis of L-alanyl-L-leucine | L-alanyl-L-leucine + H2O <=> L-alanine + L-leucine | cytosol | 3.4.11.23 | (A1SE_RS20990 or WP_001018194.1) or A1SE_RS22555 or A1SE_RS07830 or A1SE_RS15190 or A1SE_RS19180 or A1SE_RS16550 or (A1SE_RS06990 or WP_000133524.1) or (A1SE_RS16550 or A1SE_RS22205) | -
Hydrolysis of L-alanyl-L-threonine | L-alanyl-L-threonine + H2O <=> L-alanine + L-threonine | cytosol | 3.4.11.23 | (WP_001018194.1 or A1SE_RS20990) or A1SE_RS22555 or A1SE_RS07830 or A1SE_RS15190 or A1SE_RS19180 or A1SE_RS16550 or (A1SE_RS06990 or WP_000133524.1) or (A1SE_RS22205 or A1SE_RS16550) | -
Hydrolysis of L-methionyl-L-alanine | H2O + L-methionyl-L-alanine <=> L-alanine + L-methionine | cytosol | 3.4.11.23 | (WP_001018194.1 or A1SE_RS20990) or A1SE_RS22555 or A1SE_RS07830 or A1SE_RS15190 or A1SE_RS19180 or A1SE_RS16550 or (WP_000133524.1 or A1SE_RS06990) or (A1SE_RS16550 or A1SE_RS22205) | -
Hydrolysis of Glycyl-L-methionine | Glycyl-L-methionine + H2O <=> Glycine + L-methionine | cytosol | 3.4.11.23 | (WP_001018194.1 or A1SE_RS20990) or A1SE_RS22555 or A1SE_RS07830 or A1SE_RS15190 or A1SE_RS19180 or A1SE_RS16550 or (A1SE_RS06990 or WP_000133524.1) or (A1SE_RS22205 or A1SE_RS16550) | -
Hydrolysis of Glycyl-L-asparagine | Glycyl-L-asparagine + H2O <=> L-asparagine + Glycine | cytosol | 3.4.11.23 | (WP_001018194.1 or A1SE_RS20990) or A1SE_RS22555 or A1SE_RS07830 or A1SE_RS15190 or A1SE_RS19180 or A1SE_RS16550 or (A1SE_RS06990 or WP_000133524.1) or (A1SE_RS22205 or A1SE_RS16550) | -
Hydrolysis of Glycyl-L-aspartate | Glycyl-L-aspartate + H2O <=> L-aspartate + Glycine | cytosol | 3.4.11.23 | (WP_001018194.1 or A1SE_RS20990) or A1SE_RS22555 or A1SE_RS07830 or A1SE_RS15190 or A1SE_RS19180 or A1SE_RS16550 or (A1SE_RS06990 or WP_000133524.1) or (A1SE_RS16550 or A1SE_RS22205) | -
Hydrolysis of Glycyl-L-glutamine | Glycyl-L-glutamine + H2O <=> L-glutamine + Glycine | cytosol | 3.4.11.23 | (WP_001018194.1 or A1SE_RS20990) or A1SE_RS22555 or A1SE_RS07830 or A1SE_RS15190 or A1SE_RS19180 or A1SE_RS16550 or (A1SE_RS06990 or WP_000133524.1) or (A1SE_RS22205 or A1SE_RS16550) | -
Hydrolysis of Glycyl-L-glutamate | Glycyl-L-glutamate + H2O <=> L-glutamate + Glycine | cytosol | 3.4.11.23 | (A1SE_RS20990 or WP_001018194.1) or A1SE_RS22555 or A1SE_RS07830 or A1SE_RS15190 or A1SE_RS19180 or A1SE_RS16550 or (WP_000133524.1 or A1SE_RS06990) or (A1SE_RS16550 or A1SE_RS22205) | -
Hydrolysis of Glycylleucine | Glycylleucine + H2O <=> Glycine + L-leucine | cytosol | 3.4.11.2 | (A1SE_RS20990 or WP_001018194.1) or A1SE_RS22555 or A1SE_RS07830 or A1SE_RS15190 or A1SE_RS19180 or A1SE_RS16550 or (A1SE_RS06990 or WP_000133524.1) or (A1SE_RS16550 or A1SE_RS22205) | -
Hydrolysis of Glycylphenylalanine | Glycylphenylalanine + H2O <=> Glycine + L-phenylalanine | cytosol | 3.4.11.2 | (WP_001018194.1 or A1SE_RS20990) or A1SE_RS22555 or A1SE_RS07830 or A1SE_RS15190 or A1SE_RS19180 or A1SE_RS16550 or (A1SE_RS06990 or WP_000133524.1) or (A1SE_RS22205 or A1SE_RS16550) | -
Hydrolysis of Prolylglycine | Glycylproline + H2O <=> Glycine + L-proline | cytosol | 3.4.13.18 | (A1SE_RS20990 or WP_001018194.1) or A1SE_RS22555 or A1SE_RS07830 or A1SE_RS15190 or A1SE_RS19180 or A1SE_RS16550 or (A1SE_RS06990 or WP_000133524.1) or (A1SE_RS16550 or A1SE_RS22205) | -
Hydrolysis of Glycyl-L-tyrosine | Glycyl-L-tyrosine + H2O <=> Glycine + L-tyrosine | cytosol | 3.4.11.23 | (A1SE_RS20990 or WP_001018194.1) or A1SE_RS22555 or A1SE_RS07830 or A1SE_RS15190 or A1SE_RS19180 or A1SE_RS16550 or (WP_000133524.1 or A1SE_RS06990) or (A1SE_RS16550 or A1SE_RS22205) | -
Gly-Cys aminopeptidase | Gly-Cys + H2O => L-cysteine + Glycine | cytosol | - | (WP_001018194.1 or A1SE_RS20990) or A1SE_RS22555 or A1SE_RS07830 or A1SE_RS15190 or A1SE_RS19180 or A1SE_RS16550 or (WP_000133524.1 or A1SE_RS06990) or (A1SE_RS16550 or A1SE_RS22205) | -